Lipopolysaccharide biosynthesis in [Ruminococcus] lactaris
Subsystem of 46228.9 (emmamglass/ProbioticsAndWomensHealth), a genome-scale metabolic model of [Ruminococcus] lactaris. It holds 3 reactions and 3 genes.
The model file names no subsystems; reactions are grouped by the subsystem or pathway that their identifiers have in BiGG, VMH, KEGG or MetaCyc, so a group may be only a fragment of its pathway.
Identifiers like bacc:BRDCF_p905 are KEGG genes, often of other species, which seem to stand in for this genome's matching genes.

1. Udp-2,3-Bis(3-Hydroxytetradecanoyl)Glucosamine:2,3-Bis-(3-Hydroxytetradecanoyl)-Alpha-D-Glucosaminyl-1-Phosphate 2,3-Bis(3-Hydroxytetradecanoyl)-Glucosaminyltransferase, EC 2.4.1.182
   UDP-2,3-bis(3-hydroxytetradecanoyl)glucosamine + Lipid X <-> Lipid A disaccharide + UDP  (cytosol)
   Genes: bacc:BRDCF_p905

2. CTP:3-deoxy-D-manno-octulosonate cytidylyltransferase, EC 2.7.7.38
   KDO + CTP -> CMP-KDO + PPi + H+  (cytosol)
   Genes: lyj:FKV23_08795

3. Endotoxin Synthesis (myristoyl transferase), EC 2.3.1.-
   kdo2-lipid a + ACP <-> Lauroyl-KDO2-lipid IV(A) + Myristoyl-ACP  (cytosol)
   Genes: btrh:F543_17070

Genes: bacc:BRDCF_p905, lyj:FKV23_08795, btrh:F543_17070